Result_N_pharaonis_iOG654 (ankueken/SCC): Valine, leucine and isoleucine degradation
Organism: an organism or community that the file does not name
6 reactions.
The model file names no subsystems; reactions are grouped by the subsystem or pathway that their identifiers have in BiGG, VMH, KEGG or MetaCyc, so a group may be only a fragment of its pathway.

1. L-Valine:2-oxoglutarate aminotransferase
   L-Valine + 2-Oxoglutarate => L-Glutamate + 3-Methyl-2-oxobutanoic acid

2. L-Valine:2-oxoglutarate aminotransferase
   L-Glutamate + 3-Methyl-2-oxobutanoic acid => L-Valine + 2-Oxoglutarate

3. L-Leucine:2-oxoglutarate aminotransferase
   L-Leucine + 2-Oxoglutarate => 4-Methyl-2-oxopentanoate + L-Glutamate

4. L-Leucine:2-oxoglutarate aminotransferase
   4-Methyl-2-oxopentanoate + L-Glutamate => L-Leucine + 2-Oxoglutarate

5. L-Isoleucine:2-oxoglutarate aminotransferase
   L-Isoleucine + 2-Oxoglutarate => L-Glutamate + (3R)-3-Methyl-2-oxopentanoic acid

6. L-Isoleucine:2-oxoglutarate aminotransferase
   L-Glutamate + (3R)-3-Methyl-2-oxopentanoic acid => L-Isoleucine + 2-Oxoglutarate